KBase model GCF_001281115.1: Pyruvate metabolism
Organism: Arthrobacter sp. 'calajunan'
6 reactions and 8 genes.
The model file names no subsystems; reactions are grouped by the subsystem or pathway that their identifiers have in BiGG, VMH, KEGG or MetaCyc, so a group may be only a fragment of its pathway.

1. (S)-Lactate:ferricytochrome-c 2-oxidoreductase (rxn00145_c0), EC 1.1.2.3
   2 Cytochrome c3+ + L-Lactate <-> Pyruvate + 2 H+ + 2 Cytochrome c2+  (cytosol)
   Genes: AFL94_RS15185

2. ATP:pyruvate,water phosphotransferase (rxn00147_c0), EC 2.7.9.2
   H2O + ATP + Pyruvate -> Phosphate + AMP + Phosphoenolpyruvate + 3 H+  (cytosol)
   Genes: AFL94_RS15775 and AFL94_RS09295

3. acetyl-CoA:glyoxylate C-acetyltransferase (thioester-hydrolysing, carboxymethyl-forming) (rxn00330_c0), EC 2.3.3.9, 4.1.3.2
   H2O + Acetyl-CoA + Glyoxalate -> CoA + H+ + L-Malate  (cytosol)
   Genes: AFL94_RS01640 and AFL94_RS16915

4. (S)-Malate:(acceptor) oxidoreductase (rxn00935_c0), EC 1.1.5.4
   FAD + H+ + L-Malate <-> Oxaloacetate + FADH2  (cytosol)
   Genes: AFL94_RS06780

5. (S)-malate:NAD+ oxidoreductase (decarboxylating) (rxn00159_c0), EC 1.1.1.38, 1.1.1.39
   NAD + L-Malate -> NADH + CO2 + Pyruvate  (cytosol)
   Genes: AFL94_RS14335

6. (S)-Malate:NADP+ oxidoreductase(oxaloacetate-decarboxylating) (rxn00161_c0), EC 1.1.1.40
   NADP + L-Malate -> NADPH + CO2 + Pyruvate  (cytosol)
   Genes: AFL94_RS16910